One subsystem of KBase model GCF_000016185.1, a genome-scale metabolic model of Rhodospirillum centenum SW: 8 reactions and 16 genes.
The model file names no subsystems; reactions are grouped by the subsystem or pathway that their identifiers have in BiGG, VMH, KEGG or MetaCyc, so a group may be only a fragment of its pathway.

reaction | equation | compartment | EC | gene rule | PMID
nitrite transport in via proton symport, reversible | H+ [extracellular space] + Nitrite [extracellular space] <=> H+ [cytosol] + Nitrite [cytosol] | several | - | RC1_RS06310 | -
iron (II) transport via ABC system | H2O [cytosol] + ATP [cytosol] + Fe2+ [extracellular space] => ADP [cytosol] + Phosphate [cytosol] + H+ [cytosol] + Fe2+ [cytosol] | several | - | RC1_RS11740 | -
phosphate-transporting ATPase | H2O [cytosol] + ATP [cytosol] + Phosphate [extracellular space] <=> ADP [cytosol] + 2 Phosphate [cytosol] + H+ [cytosol] | several | 3.6.3.27, 3.A.1.7.-, 7.3.2.1 | RC1_RS15615 and RC1_RS15610 and RC1_RS15625 and RC1_RS15620 | -
zinc transport via ABC system | H2O [cytosol] + ATP [cytosol] + Zn2+ [extracellular space] => ADP [cytosol] + Phosphate [cytosol] + Zn2+ [cytosol] + H+ [cytosol] | several | 3.A.1.15.-, 7.2.2.s | RC1_RS15115 and RC1_RS15120 and RC1_RS15110 | -
K(+)-importing ATPase | H2O [cytosol] + ATP [cytosol] + K+ [extracellular space] => ADP [cytosol] + Phosphate [cytosol] + H+ [cytosol] + K+ [cytosol] | several | 3.6.3.10, 3.6.3.12, 7.2.2.d | RC1_RS02055 or RC1_RS02060 or RC1_RS02050 | -
sulfate-transporting ATPase | H2O [cytosol] + ATP [cytosol] + Sulfate [extracellular space] => ADP [cytosol] + Phosphate [cytosol] + Sulfate [cytosol] + H+ [cytosol] | several | 3.6.3.25 | RC1_RS18495 and RC1_RS18505 and RC1_RS18490 and RC1_RS18500 | -
ATP phosphohydrolase (ferric-ion-transporting) | H2O [cytosol] + ATP [cytosol] + fe3 [extracellular space] => ADP [cytosol] + Phosphate [cytosol] + H+ [cytosol] + fe3 [cytosol] | several | 3.6.3.30, 7.2.2.e | - | -
thiosulfate transport via ABC system | H2O [cytosol] + ATP [cytosol] + H2S2O3 [extracellular space] => ADP [cytosol] + Phosphate [cytosol] + H+ [cytosol] + H2S2O3 [cytosol] | several | 3.6.3.25, 7.3.2.d | RC1_RS18490 or RC1_RS18505 | -

Genes: RC1_RS06310, RC1_RS11740, RC1_RS15615, RC1_RS15610, RC1_RS15625, RC1_RS15620, RC1_RS15115, RC1_RS15120, RC1_RS15110, RC1_RS02055, RC1_RS02060, RC1_RS02050, RC1_RS18495, RC1_RS18505, RC1_RS18490, RC1_RS18500

Subsystem: Inorganic Ion Transport and Metabolism